Reactions with no subsystem in an organism or community that the file does not name
Subsystem of 638_or_mb1_mdr_rdr_dp_mb2_lib_bz_fix (emmaatlls/git_repository_emma), a genome-scale metabolic model of an organism or community that the file does not name. It holds 19 reactions and 12 genes.

1. Aryl alcohol dehydrogenase
   H+ + NADH + Phenylacetaldehyde ⇌ NAD+ + Phenylethyl alcohol  (cytosol)

2. Phosphoadenylyl selenate reductase  thioredoxin
   3'-Phosphoadenylylselenate + Reduced thioredoxin → 2 H+ + Adenosine 3',5'-bisphosphate + Selenite + Oxidized thioredoxin  (cytosol)
   Genes: PIEJJB_02203 or PIEJJB_03590

3. Arginine deiminase
   L-Arginine + H2O → L-Citrulline + H+ + Ammonia  (cytosol)
   Genes: PIEJJB_01223

4. L-aspartate oxidase (deaminating; oxaloacetate)
   L-Aspartate + H2O + O2 → Hydrogen peroxide + H+ + Ammonia + Oxaloacetate  (cytosol)
   Genes: PIEJJB_01374

5. Catalase  periplasm
   2 Hydrogen peroxide → 2 H2O + O2  (periplasm)
   Genes: PIEJJB_03862

6. Cysteine lyase (nadph)
   L-Cysteine + H+ + NADPH → L-Alanine + Hydrogen sulfide + NADP+  (cytosol)
   Genes: PIEJJB_03301
   MetaNetX MNXR97005

7. Biomass reaction
   0.000223 10-Formyltetrahydrofolate + 0.513689 L-Alanine + 0.000223 S-Adenosyl-L-methionine + 0.295792 L-Arginine + 0.241055 L-Asparagine + 0.241055 L-Aspartate + 54.1248 ATP + 0.005205 Calcium + 0.005205 Chloride + 0.000576 CoA + 0.0001 Co2+ + 0.133508 CTP + 0.000709 Copper + 0.09158 L-Cysteine + 0.026166 DATP + 0.027017 DCTP + 0.027017 DGTP + 0.026166 DTTP + 0.000223 FAD + 0.006715 Fe2+ + 0.007808 Iron (Fe3+) + 0.26316 L-Glutamine + 0.26316 L-Glutamate + 0.612638 Glycine + 0.001 Glycerol teichoic acid n45 unlinked unsubstituted + 0.001 Glycerol teichoic acid n45 unlinked D ala substituted + 0.001 Glycerol teichoic acid n45 unlinked glucose substituted + 0.215096 GTP + 48.6015 H2O + 0.094738 L-Histidine + 0.290529 L-Isoleucine + 0.195193 Potassium + 0.450531 L-Leucine + 5e-05 Lipoteichoic acid n24 linked glucose substituted + 5e-05 Lipoteichoic acid n24 linked N acetyl D glucosamine + 5e-05 Lipoteichoic acid n24 linked D alanine substituted + 5e-05 Lipoteichoic acid n24 linked unsubstituted + 0.343161 L-Lysine + 0.153686 L-Methionine + 0.008675 Magnesium + 0.000223 5,10-Methylenetetrahydrofolate + 0.000691 Manganese + 0.0001 Menaquinol 8 + 0.001831 NAD+ + 0.000447 NADP+ + 0.01 Peptidoglycan subunit of Bacillus subtilis C40H62N8O21 + 0.185265 L-Phenylalanine + 0.221055 L-Proline + 0.000223 Pyridoxal 5'-phosphate + 0.000223 Riboflavin + 0.215792 L-Serine + 0.004338 Sulfate + 0.000223 5,6,7,8-Tetrahydrofolate + 0.000223 Thiamine diphosphate + 0.253687 L-Threonine + 0.056843 L-Tryptophan + 0.137896 L-Tyrosine + 0.144104 UTP + 0.423162 L-Valine + 0.000341 Zinc → 53.95 ADP + 53.95 H+ + 53.9457 Phosphate + 0.773903 Diphosphate  (cytosol)

8. Fumarate reductase NADH
   Fumarate + H+ + NADH → NAD+ + Succinate  (cytosol)
   Genes: PIEJJB_00930

9. Glutamine synthetase
   ATP + L-Glutamate + Ammonia → ADP + L-Glutamine + Phosphate  (cytosol)
   Genes: PIEJJB_00681

10. Glycine oxidase
   Glycine + H2O + O2 → Glyoxylate + Hydrogen peroxide + H+ + Ammonia  (cytosol)
   Genes: PIEJJB_03133

11. Carboxylic acid dissociation
   H+ + Bicarbonate ⇌ Carbonic acid  (cytosol)
   Genes: none (spontaneous)
   MetaNetX MNXR138494

12. 2--hydroxyphenylacetate hydroxylase
   2-Hydroxyphenylacetate + H+ + NADH + O2 → H2O + Homogentisate + NAD+  (cytosol)

13. 2C-methyl-D-erythritol 2,4 cyclodiphosphate dehydratase (FRDX)
   2-C-methyl-D-erythritol 2,4-cyclodiphosphate + Reduced ferredoxin + H+ ⇌ Oxidized ferredoxin + 1-hydroxy-2-methyl-2-(E)-butenyl 4-diphosphate + H2O  (cytosol)

14. MTAM_1
   5-Formyltetrahydrofolate + H+ ⇌ H2O + 5,10-Methenyltetrahydrofolate  (cytosol)

15. NADH oxidase, EC 1.6.3.1, 1.6.3.3
   H+ + NADH + O2 → Hydrogen peroxide + NAD+  (cytosol)
   Genes: PIEJJB_03250
   Rhea 11264, 11265; KEGG R07171; MetaNetX MNXR102010

16. L-phenylalanine oxidoreductase (decarboxylating)
   O2 + L-Phenylalanine → CO2 + H2O + 2 Phenylacetamide  (cytosol)

17. Thymidine kinase GTPThymidine
   GTP + Thymidine → DTMP + GDP + H+  (cytosol)
   Genes: PIEJJB_00613

18. Phosphoadenylyl selenate reductase  glutaredoxin
   3'-Phosphoadenylylselenate + Glutaredoxin (reduced) → Glutaredoxin (oxidized) + 2 H+ + Adenosine 3',5'-bisphosphate + Selenite  (cytosol)
   Genes: PIEJJB_03208

19. Glutaredoxin reductase, EC 1.8.4.2
   Glutaredoxin (oxidized) + 2 Reduced glutathione → Glutaredoxin (reduced) + Oxidized glutathione  (cytosol)
   Genes: PIEJJB_03208
   MetaNetX MNXR100431

Genes: PIEJJB_02203, PIEJJB_03590, PIEJJB_03208, PIEJJB_01223, PIEJJB_01374, PIEJJB_03862, PIEJJB_03301, PIEJJB_00930, PIEJJB_00681, PIEJJB_03133, PIEJJB_03250, PIEJJB_00613